AGORA2 Pseudomonas mendocina DLHK: Propanoate metabolism
Organism: Pseudomonas mendocina DLHK
8 reactions and 21 genes.
Reactions are grouped by the subsystem they have in other AGORA2 strains.

1. Acetoacetyl Coenzyme A:Acetate Coa-Transferase, EC 6.2.1.16
   Acetoacetate + ATP + Coenzyme A => Acetoacetyl-CoA + AMP + Diphosphate  (cytoplasm)
   Genes: A471_RS00230 or A471_RS00355 or (unknown gene and (A471_RS02780 or A471_RS12050 or A471_RS00355 or A471_RS22765 or A471_RS15050 or A471_RS17860 or A471_RS10410 or A471_RS22955 or A471_RS13355 or A471_RS15045 or A471_RS22950))

2. Acetate Coenzyme A Ligase (ADP-Forming), EC 6.2.1.13
   ATP + Coenzyme A + Propionate => ADP + hydrogenphosphate + Propanoyl-CoA  (cytoplasm)
   Genes: unknown gene and (A471_RS12935 or A471_RS00295 or A471_RS21455)

3. 2-Methylcitrate Synthase, EC 2.3.3.5
   Water + Oxaloacetate + Propanoyl-CoA => 2-methylcitrate(3-) + Coenzyme A + proton  (cytoplasm)
   Genes: A471_RS00950

4. 2-methylcitrate dehydratase, EC 4.2.1.79
   2-methylcitrate(3-) => (Z)-but-2-ene-1,2,3-tricarboxylate + Water  (cytoplasm)
   Genes: A471_RS00955

5. 2-Methylisocitrate Dehydratase, EC 4.2.1.99
   (Z)-but-2-ene-1,2,3-tricarboxylate + Water <=> (2S,3R)-3-hydroxybutane-1,2,3-tricarboxylate  (cytoplasm)
   Genes: A471_RS03305

6. methylisocitrate lyase, EC 4.1.3.30
   (2S,3R)-3-hydroxybutane-1,2,3-tricarboxylate <=> Pyruvate + Succinate  (cytoplasm)
   Genes: A471_RS00945

7. Phosphate acetyltransferase, EC 2.3.1.8
   hydrogenphosphate + Propanoyl-CoA => Coenzyme A + Propanoyl phosphate  (cytoplasm)
   Genes: A471_RS02070

8. Propionate kinase, EC 2.7.2.1
   ADP + Propanoyl phosphate <=> ATP + Propionate  (cytoplasm)
   Genes: A471_RS02075